Polycyclic aromatic hydrocarbon degradation in Shewanella oneidensis (strain MR-1)
Subsystem of Path2Models BMID000000140409, a genome-scale metabolic model of Shewanella oneidensis (strain MR-1). It holds 2 reactions and 1 gene.
The model assigns no subsystems; reactions are grouped by the KEGG pathway of their KEGG reaction, so a group may be only a fragment of its pathway. Arrows are two-way because the pipeline did not curate directions.

1. R07804 (MNXR17566_i), EC 1.3.1.-
   2 H(+) + 3,4-dihydroxyfluorene <=> (+)-(3S,4R)-3,4-dihydroxy-3,4-dihydrofluorene  (intracellular)
   Genes: SO_4520

2. Protocatechuate:oxygen 3,4-oxidoreductase (decyclizing) (MNXR4119_i), EC 1.13.11.3
   2 H(+) + 3-carboxy-cis,cis-muconate(3-) <=> 3,4-dihydroxybenzoate + dioxygen  (intracellular)